Styrene degradation in Syntrophus aciditrophicus (strain SB)
Subsystem of Path2Models BMID000000140241, a genome-scale metabolic model of Syntrophus aciditrophicus (strain SB). It holds 1 reaction and 1 gene.
The model assigns no subsystems; reactions are grouped by the KEGG pathway of their KEGG reaction, so a group may be only a fragment of its pathway. Arrows are two-way because the pipeline did not curate directions.

- (S)-lactate + acetyl-CoA(4-) <=> lactoyl-CoA(4-) + acetate in the intracellular. R05508 (EC 2.8.3.1), encoded by SYN_02597. KEGG R05508.